Vitamin B6 metabolism in Enterococcus faecium UAA1019
Subsystem of AGORA2 Enterococcus faecium UAA1019, a genome-scale metabolic model of Enterococcus faecium UAA1019, version 2.01. It holds 4 reactions and 6 genes.

1. Erythrose 4-phosphate dehydrogenase, EC 1.2.1.72
   D-Erythrose 4-phosphate + Water + Nicotinamide adenine dinucleotide <-> 4-Phospho-D-erythronate + 2 proton + Nicotinamide adenine dinucleotide - reduced  (cytosol)
   Genes: 1158547.3.1879.peg or 1158547.3.2603.peg

2. Erythronate 4-phosphate (4per) dehydrogenase, EC 1.1.1.290
   4-Phospho-D-erythronate + Nicotinamide adenine dinucleotide <-> proton + Nicotinamide adenine dinucleotide - reduced + 2-Oxo-3-hydroxy-4-phosphobutanoate  (cytosol)
   Genes: 1158547.3.1560_4.peg or 1158547.3.2867_4.peg or 1158547.3.2868_4.peg

3. Pyridoxine biosynthesis glutamine amidotransferase, EC 2.4.2.-
   Glyceraldehyde 3-phosphate + L-glutamine + D-ribulose 5-phosphate(2-) -> L-glutamate + 3 Water + proton + hydrogenphosphate + Pyridoxal 5-phosphate  (cytosol)

4. Pyridoxal Kinase, EC 2.7.1.35
   ATP + Pyridoxal -> ADP + proton + Pyridoxal 5-phosphate  (cytosol)
   Genes: 1158547.3.1985_12.peg

Genes: 1158547.3.1879.peg, 1158547.3.2603.peg, 1158547.3.1560_4.peg, 1158547.3.2867_4.peg, 1158547.3.2868_4.peg, 1158547.3.1985_12.peg